Pathway: Naphthalene degradation - Bacillus pumilus SH-B9
KEGG pathway bpus00626
Organism: Bacillus pumilus SH-B9 (Prokaryotes > Bacteria > Bacilli > Bacillus)
Derived from the reference map by orthology, which does not show that the pathway is active here.
Class: Metabolism > Xenobiotics biodegradation and metabolism

[Reactions]
* 1-Hydroxymethylnaphthalene => 1-Naphthaldehyde. 1-Hydroxymethylnaphthalene + NAD+ <=> 1-Naphthaldehyde + NADH + H+ (R06917, EC 1.1.1.1). Catalysed by S-(hydroxymethyl)glutathione dehydrogenase / alcohol dehydrogenase: UP12_01515.
* (2-Naphthyl)methanol => 2-Naphthaldehyde. (2-Naphthyl)methanol + NAD+ <=> 2-Naphthaldehyde + NADH + H+ (R06927, EC 1.1.1.1). Catalysed by S-(hydroxymethyl)glutathione dehydrogenase / alcohol dehydrogenase: UP12_01515.
